A KEGG organism pathway
Organism: Olsenella sp. oral taxon 807 (Prokaryotes > Bacteria > Actinomycetota > Olsenella)
The steps and any description are KEGG's general ones. This genome's genes are matched to them by orthology.

## Reaction sequence 1
Step 1: Pyruvate => (S)-2-Acetolactate. (S)-2-Acetolactate + CO2 <=> 2 Pyruvate (R00226, EC 2.2.1.6). Catalysed by acetolactate synthase I/II/III large subunit: ADJ70_08685, ADJ70_08700, ADJ70_13735; acetolactate synthase I/III small subunit: ADJ70_08690.
Step 2: (S)-2-Acetolactate <=> 3-Hydroxy-3-methyl-2-oxobutanoic acid (R05071, EC 1.1.1.86). Catalysed by ketol-acid reductoisomerase: ADJ70_08695.
Step 3: 3-Hydroxy-3-methyl-2-oxobutanoic acid => (R)-2,3-Dihydroxy-3-methylbutanoate. (R)-2,3-Dihydroxy-3-methylbutanoate + NADP+ <=> 3-Hydroxy-3-methyl-2-oxobutanoic acid + NADPH + H+ (R04440, EC 1.1.1.86). Catalysed by ketol-acid reductoisomerase: ADJ70_08695.
Alternative to steps 2-3: (S)-2-Acetolactate => (R)-2,3-Dihydroxy-3-methylbutanoate. (R)-2,3-Dihydroxy-3-methylbutanoate + NADP+ <=> (S)-2-Acetolactate + NADPH + H+ (R04439, EC 1.1.1.86). Catalysed by ketol-acid reductoisomerase: ADJ70_08695.
Step 4: (R)-2,3-Dihydroxy-3-methylbutanoate => 3-Methyl-2-oxobutanoic acid. (R)-2,3-Dihydroxy-3-methylbutanoate <=> 3-Methyl-2-oxobutanoic acid + H2O (R04441, EC 4.2.1.9). Catalysed by dihydroxy-acid dehydratase: ADJ70_08710.
Step 5: 3-Methyl-2-oxobutanoic acid <=> L-Valine. L-Valine + 2-Oxoglutarate <=> 3-Methyl-2-oxobutanoic acid + L-Glutamate (R01214, EC 2.6.1.42). Catalysed by branched-chain amino acid aminotransferase: ADJ70_03825.
Step 6: New starting compound: 2-Oxobutanoate => (S)-2-Aceto-2-hydroxybutanoate. Pyruvate + 2-Oxobutanoate <=> (S)-2-Aceto-2-hydroxybutanoate + CO2 (R08648, EC 2.2.1.6). Catalysed by acetolactate synthase I/II/III large subunit: ADJ70_08685, ADJ70_08700, ADJ70_13735; acetolactate synthase I/III small subunit: ADJ70_08690.
Step 7: (S)-2-Aceto-2-hydroxybutanoate <=> (R)-3-Hydroxy-3-methyl-2-oxopentanoate (R05069, EC 1.1.1.86). Catalysed by ketol-acid reductoisomerase: ADJ70_08695.
Step 8: (R)-3-Hydroxy-3-methyl-2-oxopentanoate => (R)-2,3-Dihydroxy-3-methylpentanoate. (R)-2,3-Dihydroxy-3-methylpentanoate + NADP+ <=> (R)-3-Hydroxy-3-methyl-2-oxopentanoate + NADPH + H+ (R05068, EC 1.1.1.86). Catalysed by ketol-acid reductoisomerase: ADJ70_08695.
Step 9: (R)-2,3-Dihydroxy-3-methylpentanoate => (S)-3-Methyl-2-oxopentanoic acid. (R)-2,3-Dihydroxy-3-methylpentanoate <=> (S)-3-Methyl-2-oxopentanoic acid + H2O (R05070, EC 4.2.1.9). Catalysed by dihydroxy-acid dehydratase: ADJ70_08710.
Step 10: (S)-3-Methyl-2-oxopentanoic acid <=> L-Isoleucine. L-Isoleucine + 2-Oxoglutarate <=> (S)-3-Methyl-2-oxopentanoic acid + L-Glutamate (R02199, EC 2.6.1.42). Catalysed by branched-chain amino acid aminotransferase: ADJ70_03825.

## Reaction sequence 2
Step 1: 5-Phospho-alpha-D-ribose 1-diphosphate => 1-(5-Phospho-D-ribosyl)-ATP. 1-(5-Phospho-D-ribosyl)-ATP + Diphosphate <=> ATP + 5-Phospho-alpha-D-ribose 1-diphosphate (R01071, EC 2.4.2.17). Catalysed by ATP phosphoribosyltransferase: ADJ70_10520.
Step 2: 1-(5-Phospho-D-ribosyl)-ATP => Phosphoribosyl-AMP. 1-(5-Phospho-D-ribosyl)-ATP + H2O <=> Phosphoribosyl-AMP + Diphosphate (R04035, EC 3.6.1.31). Catalysed by phosphoribosyl-ATP pyrophosphohydrolase: ADJ70_10560.
Step 3: Phosphoribosyl-AMP => 5-(5-Phospho-D-ribosylaminoformimino)-1-(5-phosphoribosyl)-imidazole-4-carboxamide. Phosphoribosyl-AMP + H2O <=> 5-(5-Phospho-D-ribosylaminoformimino)-1-(5-phosphoribosyl)-imidazole-4-carboxamide (R04037, EC 3.5.4.19). Catalysed by phosphoribosyl-AMP cyclohydrolase: ADJ70_10555.
Step 4: 5-(5-Phospho-D-ribosylaminoformimino)-1-(5-phosphoribosyl)-imidazole-4-carboxamide <=> N-(5'-Phospho-D-1'-ribulosylformimino)-5-amino-1-(5''-phospho-D-ribosyl)-4-imidazolecarboxamide (R04640, EC 5.3.1.16). Catalysed by phosphoribosylformimino-5-aminoimidazole carboxamide ribotide isomerase: ADJ70_10545.
Step 5: N-(5'-Phospho-D-1'-ribulosylformimino)-5-amino-1-(5''-phospho-D-ribosyl)-4-imidazolecarboxamide => D-erythro-1-(Imidazol-4-yl)glycerol 3-phosphate. N-(5'-Phospho-D-1'-ribulosylformimino)-5-amino-1-(5''-phospho-D-ribosyl)-4-imidazolecarboxamide + L-Glutamine <=> D-erythro-1-(Imidazol-4-yl)glycerol 3-phosphate + 1-(5'-Phosphoribosyl)-5-amino-4-imidazolecarboxamide + L-Glutamate (R04558, EC 4.3.2.10). Catalysed by imidazole glycerol-phosphate synthase subunit HisF: ADJ70_10550; imidazole glycerol-phosphate synthase subunit HisH: ADJ70_10540.
Step 6: D-erythro-1-(Imidazol-4-yl)glycerol 3-phosphate => 3-(Imidazol-4-yl)-2-oxopropyl phosphate. D-erythro-1-(Imidazol-4-yl)glycerol 3-phosphate <=> 3-(Imidazol-4-yl)-2-oxopropyl phosphate + H2O (R03457, EC 4.2.1.19). Catalysed by imidazoleglycerol-phosphate dehydratase: ADJ70_10535.
Step 7: 3-(Imidazol-4-yl)-2-oxopropyl phosphate => L-Histidinol phosphate. L-Histidinol phosphate + 2-Oxoglutarate <=> 3-(Imidazol-4-yl)-2-oxopropyl phosphate + L-Glutamate (R03243, EC 2.6.1.9). Catalysed by histidinol-phosphate aminotransferase: ADJ70_10530.
Step 8: L-Histidinol phosphate => L-Histidinol. L-Histidinol phosphate + H2O <=> L-Histidinol + Orthophosphate (R03013, EC 3.1.3.15). Catalysed by histidinol-phosphatase (PHP family): ADJ70_03885.
Step 9: L-Histidinol => L-Histidinal. L-Histidinol + NAD+ <=> L-Histidinal + NADH + H+ (R03012, EC 1.1.1.23). Catalysed by histidinol dehydrogenase: ADJ70_10525.
Step 10: L-Histidinal => L-Histidine. L-Histidinal + H2O + NAD+ <=> L-Histidine + NADH + H+ (R01163, EC 1.1.1.23). Catalysed by histidinol dehydrogenase: ADJ70_10525.

## Reaction sequence 3
Step 1: Chorismate => Anthranilate. Chorismate + Ammonia <=> Anthranilate + Pyruvate + H2O (R00985, EC 4.1.3.27). Catalysed by anthranilate synthase component I: ADJ70_10250; anthranilate synthase component II: ADJ70_10255. Alternatively: Chorismate + L-Glutamine <=> Anthranilate + Pyruvate + L-Glutamate (R00986, EC 4.1.3.27). Catalysed by anthranilate synthase component I: ADJ70_10250; anthranilate synthase component II: ADJ70_10255.
Step 2: Anthranilate => N-(5-Phospho-D-ribosyl)anthranilate. N-(5-Phospho-D-ribosyl)anthranilate + Diphosphate <=> Anthranilate + 5-Phospho-alpha-D-ribose 1-diphosphate (R01073, EC 2.4.2.18). Catalysed by anthranilate phosphoribosyltransferase: ADJ70_10260.
Step 3: N-(5-Phospho-D-ribosyl)anthranilate <=> 1-(2-Carboxyphenylamino)-1-deoxy-D-ribulose 5-phosphate (R03509, EC 5.3.1.24). Catalysed by phosphoribosylanthranilate isomerase: ADJ70_08655, ADJ70_10270.
Step 4: 1-(2-Carboxyphenylamino)-1-deoxy-D-ribulose 5-phosphate => Indoleglycerol phosphate. 1-(2-Carboxyphenylamino)-1-deoxy-D-ribulose 5-phosphate <=> Indoleglycerol phosphate + CO2 + H2O (R03508, EC 4.1.1.48). Catalysed by indole-3-glycerol phosphate synthase: ADJ70_10265.
Step 5: Indoleglycerol phosphate => L-Tryptophan. L-Serine + Indoleglycerol phosphate <=> L-Tryptophan + D-Glyceraldehyde 3-phosphate + H2O (R02722, EC 4.2.1.20). Catalysed by tryptophan synthase alpha chain: ADJ70_10280; tryptophan synthase beta chain: ADJ70_10275; tryptophan synthase beta chain: ADJ70_00870.

## Reaction sequence 4
Step 1: Glycerone phosphate <=> D-Glyceraldehyde 3-phosphate. D-Glyceraldehyde 3-phosphate <=> Glycerone phosphate (R01015, EC 5.3.1.1). Catalysed by triosephosphate isomerase (TIM): tpiA (ADJ70_12185).
Step 2: D-Glyceraldehyde 3-phosphate <=> 3-Phospho-D-glyceroyl phosphate. D-Glyceraldehyde 3-phosphate + Orthophosphate + NAD+ <=> 3-Phospho-D-glyceroyl phosphate + NADH + H+ (R01061, EC 1.2.1.12). Catalysed by glyceraldehyde 3-phosphate dehydrogenase (phosphorylating): ADJ70_12175.
Step 3: 3-Phospho-D-glyceroyl phosphate <=> 3-Phospho-D-glycerate. ATP + 3-Phospho-D-glycerate <=> ADP + 3-Phospho-D-glyceroyl phosphate (R01512, EC 2.7.2.3). Catalysed by phosphoglycerate kinase: pgk (ADJ70_12180).
Step 4: 3-Phospho-D-glycerate <=> 2-Phospho-D-glycerate. 2-Phospho-D-glycerate <=> 3-Phospho-D-glycerate (R01518, EC 5.4.2.11). Catalysed by 2,3-bisphosphoglycerate-dependent phosphoglycerate mutase: gpmA (ADJ70_00140), gpmA (ADJ70_10790).
Step 5: 2-Phospho-D-glycerate <=> Phosphoenolpyruvate. 2-Phospho-D-glycerate <=> Phosphoenolpyruvate + H2O (R00658, EC 4.2.1.11). Catalysed by enolase 1/2/3: eno (ADJ70_01740).
Step 6: Phosphoenolpyruvate => Pyruvate. ATP + Pyruvate <=> ADP + Phosphoenolpyruvate (R00200, EC 2.7.1.40). Catalysed by pyruvate kinase: ADJ70_11940.

## Reaction sequence 5
Step 1: L-Aspartate => 4-Phospho-L-aspartate. ATP + L-Aspartate <=> ADP + 4-Phospho-L-aspartate (R00480, EC 2.7.2.4). Catalysed by aspartate kinase: ADJ70_09025.
Step 2: 4-Phospho-L-aspartate => L-Aspartate 4-semialdehyde. L-Aspartate 4-semialdehyde + Orthophosphate + NADP+ <=> 4-Phospho-L-aspartate + NADPH + H+ (R02291, EC 1.2.1.11). Catalysed by aspartate-semialdehyde dehydrogenase: ADJ70_09030.
Step 3: L-Aspartate 4-semialdehyde => L-Homoserine. L-Homoserine + NAD+ <=> L-Aspartate 4-semialdehyde + NADH + H+ (R01773, EC 1.1.1.3). Catalysed by homoserine dehydrogenase: ADJ70_09020. Alternatively: L-Homoserine + NADP+ <=> L-Aspartate 4-semialdehyde + NADPH + H+ (R01775, EC 1.1.1.3). Catalysed by homoserine dehydrogenase: ADJ70_09020.
Step 4: L-Homoserine => O-Phospho-L-homoserine. ATP + L-Homoserine <=> ADP + O-Phospho-L-homoserine (R01771, EC 2.7.1.39). Catalysed by homoserine kinase: ADJ70_09010.
Step 5: O-Phospho-L-homoserine => L-Threonine. O-Phospho-L-homoserine + H2O <=> L-Threonine + Orthophosphate (R01466, EC 4.2.3.1). Catalysed by threonine synthase: ADJ70_09015.

## Reaction sequence 6
Step 1: L-Glutamate => N-Acetyl-L-glutamate. Acetyl-CoA + L-Glutamate <=> CoA + N-Acetyl-L-glutamate (R00259, EC 2.3.1.1). Catalysed by glutamate N-acetyltransferase / amino-acid N-acetyltransferase: ADJ70_11215; N-acetylglutamate synthase: ADJ70_06820.
Step 2: N-Acetyl-L-glutamate => N-Acetyl-L-glutamate 5-phosphate. ATP + N-Acetyl-L-glutamate <=> ADP + N-Acetyl-L-glutamate 5-phosphate (R02649, EC 2.7.2.8). Catalysed by acetylglutamate kinase: ADJ70_11220.
Step 3: N-Acetyl-L-glutamate 5-phosphate => N-Acetyl-L-glutamate 5-semialdehyde. N-Acetyl-L-glutamate 5-semialdehyde + Orthophosphate + NADP+ <=> N-Acetyl-L-glutamate 5-phosphate + NADPH + H+ (R03443, EC 1.2.1.38). Catalysed by N-acetyl-gamma-glutamyl-phosphate reductase: ADJ70_00515.
Step 4: N-Acetyl-L-glutamate 5-semialdehyde => N-Acetylornithine. N-Acetylornithine + 2-Oxoglutarate <=> N-Acetyl-L-glutamate 5-semialdehyde + L-Glutamate (R02283, EC 2.6.1.11). Catalysed by acetylornithine/N-succinyldiaminopimelate aminotransferase: ADJ70_11225.
Step 5: N-Acetylornithine => L-Ornithine. N-Acetylornithine + L-Glutamate <=> L-Ornithine + N-Acetyl-L-glutamate (R02282, EC 2.3.1.35). Catalysed by glutamate N-acetyltransferase / amino-acid N-acetyltransferase: ADJ70_11215.

## Reaction sequence 7
Step 1: D-Fructose 6-phosphate + D-Glyceraldehyde 3-phosphate <=> D-Erythrose 4-phosphate + D-Xylulose 5-phosphate (R01067, EC 2.2.1.1). Catalysed by transketolase: ADJ70_02445, ADJ70_03500, ADJ70_03505.
Step 2: D-Erythrose 4-phosphate + D-Fructose 6-phosphate <=> Sedoheptulose 7-phosphate + D-Glyceraldehyde 3-phosphate. Sedoheptulose 7-phosphate + D-Glyceraldehyde 3-phosphate <=> D-Erythrose 4-phosphate + D-Fructose 6-phosphate (R08575, EC 2.2.1.2). Catalysed by transaldolase: ADJ70_03510.
Step 3: Sedoheptulose 7-phosphate + D-Glyceraldehyde 3-phosphate <=> D-Ribose 5-phosphate + D-Xylulose 5-phosphate (R01641, EC 2.2.1.1). Catalysed by transketolase: ADJ70_02445, ADJ70_03500, ADJ70_03505.
Step 4: D-Xylulose 5-phosphate <=> D-Ribulose 5-phosphate. D-Ribulose 5-phosphate <=> D-Xylulose 5-phosphate (R01529, EC 5.1.3.1). Catalysed by ribulose-phosphate 3-epimerase: ADJ70_13030.
Step 5: D-Ribulose 5-phosphate <=> D-Ribose 5-phosphate. D-Ribose 5-phosphate <=> D-Ribulose 5-phosphate (R01056, EC 5.3.1.6). Catalysed by ribose 5-phosphate isomerase B: ADJ70_04890, ADJ70_12550.

## Reaction sequence 8
Step 1: Oxaloacetate + Acetyl-CoA => Citrate. Citrate + CoA <=> Acetyl-CoA + H2O + Oxaloacetate (R00351, EC 2.3.3.1). Catalysed by citrate synthase: ADJ70_12050.
Step 2: Citrate => Isocitrate. Citrate <=> cis-Aconitate + H2O (R01325, EC 4.2.1.3). Catalysed by aconitate hydratase: acnA (ADJ70_12695). Then: Isocitrate <=> cis-Aconitate + H2O (R01900, EC 4.2.1.3). Catalysed by aconitate hydratase: acnA. Alternatively: Citrate <=> Isocitrate (R01324, EC 4.2.1.3). Catalysed by aconitate hydratase: acnA.
Step 3: Isocitrate => 2-Oxoglutarate. Isocitrate + NADP+ <=> Oxalosuccinate + NADPH + H+ (R01899, EC 1.1.1.42). Catalysed by isocitrate dehydrogenase: ADJ70_11485. Then: Oxalosuccinate <=> 2-Oxoglutarate + CO2 (R00268, EC 1.1.1.42). Catalysed by isocitrate dehydrogenase: ADJ70_11485. Alternatively: Isocitrate + NADP+ <=> 2-Oxoglutarate + CO2 + NADPH + H+ (R00267, EC 1.1.1.42). Catalysed by isocitrate dehydrogenase: ADJ70_11485.

## Reaction sequence 9
Step 1: L-Glutamate => L-Glutamyl 5-phosphate. ATP + L-Glutamate <=> ADP + L-Glutamyl 5-phosphate (R00239, EC 2.7.2.11). Catalysed by glutamate 5-kinase: ADJ70_12760.
Step 2: L-Glutamyl 5-phosphate => L-Glutamate 5-semialdehyde. L-Glutamate 5-semialdehyde + Orthophosphate + NADP+ <=> L-Glutamyl 5-phosphate + NADPH + H+ (R03313, EC 1.2.1.41). Catalysed by glutamate-5-semialdehyde dehydrogenase: ADJ70_11440.
Step 3: L-Glutamate 5-semialdehyde => (S)-1-Pyrroline-5-carboxylate. L-Glutamate 5-semialdehyde <=> (S)-1-Pyrroline-5-carboxylate + H2O (R03314). Non-enzymatic.
Step 4: (S)-1-Pyrroline-5-carboxylate => L-Proline. L-Proline + NADP+ <=> (S)-1-Pyrroline-5-carboxylate + NADPH + H+ (R01251, EC 1.5.1.2). Catalysed by pyrroline-5-carboxylate reductase: ADJ70_10120.

## Reaction sequence 10
Step 1: L-Serine => O-Acetyl-L-serine. L-Serine + Acetyl-CoA <=> O-Acetyl-L-serine + CoA (R00586, EC 2.3.1.30). Catalysed by serine O-acetyltransferase: ADJ70_09585.
Step 2: O-Acetyl-L-serine + Hydrogen sulfide => L-Cysteine. O-Acetyl-L-serine + Hydrogen sulfide <=> L-Cysteine + Acetate (R00897, EC 2.5.1.47). Catalysed by cysteine synthase: ADJ70_00225, ADJ70_09580.

## Reaction sequence 11 (genes listed for only part of it)
Step 1: L-Aspartate => 4-Phospho-L-aspartate. Reaction R00480 (ADJ70_09025), as in step 1 of reaction sequence 5.
Step 2: 4-Phospho-L-aspartate => L-Aspartate 4-semialdehyde. Reaction R02291 (ADJ70_09030), as in step 2 of reaction sequence 5.
Step 3: L-Aspartate 4-semialdehyde => L-Homoserine. Reaction R01773 (ADJ70_09020), as in step 3 of reaction sequence 5. Alternatively: Reaction R01775 (ADJ70_09020), as in step 3 of reaction sequence 5.
Step 4: L-Homoserine => O-Succinyl-L-homoserine. Succinyl-CoA + L-Homoserine <=> CoA + O-Succinyl-L-homoserine (R01777, EC 2.3.1.46). Catalysed by homoserine O-succinyltransferase/O-acetyltransferase: ADJ70_05655.
Step 5: O-Succinyl-L-homoserine => L-Cystathionine. O-Succinyl-L-homoserine + L-Cysteine <=> L-Cystathionine + Succinate (R03260, EC 2.5.1.48). Catalysed by cystathionine gamma-synthase: ADJ70_08410.
Step 6: From the product of step 3: L-Homoserine => O-Phospho-L-homoserine. Reaction R01771 (ADJ70_09010), as in step 4 of reaction sequence 5.
Step 7: O-Phospho-L-homoserine => L-Cystathionine. Reaction R13363. No gene is listed for this step.
Step 8: L-Cystathionine => L-Homocysteine. L-Cystathionine + H2O <=> L-Homocysteine + Ammonia + Pyruvate (R01286, EC 4.4.1.13). Catalysed by cysteine-S-conjugate beta-lyase: ADJ70_13130.
Step 9: L-Homocysteine => L-Methionine. Reaction R00946 or R04405. No gene is listed for this step.

## Reaction sequence 12 (genes listed for only part of it)
Step 1: L-Aspartate => 4-Phospho-L-aspartate. Reaction R00480 (ADJ70_09025), as in step 1 of reaction sequence 5.
Step 2: 4-Phospho-L-aspartate => L-Aspartate 4-semialdehyde. Reaction R02291 (ADJ70_09030), as in step 2 of reaction sequence 5.
Step 3: L-Aspartate 4-semialdehyde => (2S,4S)-4-Hydroxy-2,3,4,5-tetrahydrodipicolinate. L-Aspartate 4-semialdehyde + Pyruvate <=> (2S,4S)-4-Hydroxy-2,3,4,5-tetrahydrodipicolinate + H2O (R10147, EC 4.3.3.7). Catalysed by 4-hydroxy-tetrahydrodipicolinate synthase: ADJ70_10675.
Step 4: (2S,4S)-4-Hydroxy-2,3,4,5-tetrahydrodipicolinate => 2,3,4,5-Tetrahydrodipicolinate. 2,3,4,5-Tetrahydrodipicolinate + NAD+ + H2O <=> (2S,4S)-4-Hydroxy-2,3,4,5-tetrahydrodipicolinate + NADH + H+ (R04198, EC 1.17.1.8). Catalysed by 4-hydroxy-tetrahydrodipicolinate reductase: ADJ70_10680. Alternatively: 2,3,4,5-Tetrahydrodipicolinate + NADP+ + H2O <=> (2S,4S)-4-Hydroxy-2,3,4,5-tetrahydrodipicolinate + NADPH + H+ (R04199, EC 1.17.1.8). Catalysed by 4-hydroxy-tetrahydrodipicolinate reductase: ADJ70_10680.
Step 5: 2,3,4,5-Tetrahydrodipicolinate => LL-2,6-Diaminoheptanedioate. LL-2,6-Diaminoheptanedioate + 2-Oxoglutarate <=> 2,3,4,5-Tetrahydrodipicolinate + L-Glutamate + H2O (R07613, EC 2.6.1.83). Catalysed by LL-diaminopimelate aminotransferase: ADJ70_01095.
Step 6: LL-2,6-Diaminoheptanedioate => meso-2,6-Diaminoheptanedioate. Reaction R02735. No gene is listed for this step.
Step 7: meso-2,6-Diaminoheptanedioate => L-Lysine. meso-2,6-Diaminoheptanedioate <=> L-Lysine + CO2 (R00451, EC 4.1.1.20). Catalysed by diaminopimelate decarboxylase: ADJ70_10670.

## Reaction sequence 13 (genes listed for only part of it)
Step 1: Phosphoenolpyruvate + D-Erythrose 4-phosphate => 2-Dehydro-3-deoxy-D-arabino-heptonate 7-phosphate. Phosphoenolpyruvate + D-Erythrose 4-phosphate + H2O <=> 2-Dehydro-3-deoxy-D-arabino-heptonate 7-phosphate + Orthophosphate (R01826, EC 2.5.1.54). Catalysed by 3-deoxy-7-phosphoheptulonate synthase: ADJ70_10740; 3-deoxy-7-phosphoheptulonate synthase: ADJ70_12685.
Step 2: 2-Dehydro-3-deoxy-D-arabino-heptonate 7-phosphate => 3-Dehydroquinate. 2-Dehydro-3-deoxy-D-arabino-heptonate 7-phosphate <=> 3-Dehydroquinate + Orthophosphate (R03083, EC 4.2.3.4). Catalysed by 3-dehydroquinate synthase: ADJ70_12675.
Step 3: 3-Dehydroquinate => 3-Dehydroshikimate. 3-Dehydroquinate <=> 3-Dehydroshikimate + H2O (R03084, EC 4.2.1.10). Catalysed by 3-dehydroquinate dehydratase II: ADJ70_12650.
Step 4: 3-Dehydroshikimate => Shikimate. Reaction R02413. No gene is listed for this step.
Step 5: Shikimate => Shikimate 3-phosphate. ATP + Shikimate <=> ADP + Shikimate 3-phosphate (R02412, EC 2.7.1.71). Catalysed by shikimate kinase: ADJ70_09850.
Step 6: Shikimate 3-phosphate => 5-O-(1-Carboxyvinyl)-3-phosphoshikimate. Phosphoenolpyruvate + Shikimate 3-phosphate <=> Orthophosphate + 5-O-(1-Carboxyvinyl)-3-phosphoshikimate (R03460, EC 2.5.1.19). Catalysed by 3-phosphoshikimate 1-carboxyvinyltransferase: ADJ70_12670.
Step 7: 5-O-(1-Carboxyvinyl)-3-phosphoshikimate => Chorismate. 5-O-(1-Carboxyvinyl)-3-phosphoshikimate <=> Chorismate + Orthophosphate (R01714, EC 4.2.3.5). Catalysed by chorismate synthase: ADJ70_12665.

## Reaction sequence 14
Step 1: Chorismate <=> Prephenate (R01715, EC 5.4.99.5). Catalysed by chorismate mutase / prephenate dehydratase: ADJ70_12660.
Step 2: Prephenate => 3-(4-Hydroxyphenyl)pyruvate. Prephenate + NAD+ <=> 3-(4-Hydroxyphenyl)pyruvate + CO2 + NADH + H+ (R01728, EC 1.3.1.12). Catalysed by prephenate dehydrogenase: ADJ70_12680.
Step 3: 3-(4-Hydroxyphenyl)pyruvate => L-Tyrosine. L-Tyrosine + 2-Oxoglutarate <=> 3-(4-Hydroxyphenyl)pyruvate + L-Glutamate (R00734, EC 2.6.1.1, 2.6.1.9). Catalysed by histidinol-phosphate aminotransferase: ADJ70_10530; aspartate aminotransferase: ADJ70_05140.

## Reaction sequence 15 (genes listed for only part of it)
Step 1: D-Ribulose 5-phosphate + Formaldehyde <=> D-arabino-Hex-3-ulose 6-phosphate (R05338, EC 4.1.2.43). Catalysed by 3-hexulose-6-phosphate synthase: ADJ70_05660.
Step 2: D-arabino-Hex-3-ulose 6-phosphate <=> D-Fructose 6-phosphate. Reaction R05339. No gene is listed for this step.
Step 3: D-Fructose 6-phosphate <=> D-Fructose 1,6-bisphosphate. ATP + D-Fructose 6-phosphate <=> ADP + D-Fructose 1,6-bisphosphate (R00756, EC 2.7.1.11). Catalysed by ATP-dependent phosphofructokinase / diphosphate-dependent phosphofructokinase: ADJ70_09575.
Step 4: D-Fructose 1,6-bisphosphate <=> D-Glyceraldehyde 3-phosphate. D-Fructose 1,6-bisphosphate <=> Glycerone phosphate + D-Glyceraldehyde 3-phosphate (R01068, EC 4.1.2.13). Catalysed by fructose-bisphosphate aldolase, class II: ADJ70_10695.

## Reaction sequence 16 (genes listed for only part of it)
Step 1: Pyruvate => (R)-2-Methylmalate. Reaction R07399. No gene is listed for this step.
Step 2: (R)-2-Methylmalate => 2-Methylmaleate. (R)-2-Methylmalate <=> 2-Methylmaleate + H2O (R03896, EC 4.2.1.35). Catalysed by 3-isopropylmalate/(R)-2-methylmalate dehydratase large subunit: ADJ70_08720; 3-isopropylmalate/(R)-2-methylmalate dehydratase small subunit: leuD (ADJ70_08740).
Step 3: 2-Methylmaleate => D-erythro-3-Methylmalate. 2-Methylmaleate + H2O <=> D-erythro-3-Methylmalate (R03898, EC 4.2.1.35). Catalysed by 3-isopropylmalate/(R)-2-methylmalate dehydratase large subunit: ADJ70_08720; 3-isopropylmalate/(R)-2-methylmalate dehydratase small subunit: leuD.
Step 4: D-erythro-3-Methylmalate => 2-Oxobutanoate. 2-Oxobutanoate + CO2 + NADH + H+ <=> D-erythro-3-Methylmalate + NAD+ (R00994, EC 1.1.1.85). Catalysed by 3-isopropylmalate dehydrogenase: ADJ70_08745.

## Reaction sequence 17 (genes listed for only part of it)
Step 1: L-Methionine => S-Adenosyl-L-methionine. Orthophosphate + Diphosphate + S-Adenosyl-L-methionine <=> ATP + L-Methionine + H2O (R00177, EC 2.5.1.6). Catalysed by S-adenosylmethionine synthetase: ADJ70_12385.
Step 2: S-Adenosyl-L-methionine => S-Adenosyl-L-homocysteine. Reaction R10404. No gene is listed for this step.
Step 3: S-Adenosyl-L-homocysteine => S-Ribosyl-L-homocysteine. S-Adenosyl-L-homocysteine + H2O <=> S-Ribosyl-L-homocysteine + Adenine (R00194, EC 3.2.2.9). Catalysed by adenosylhomocysteine nucleosidase: ADJ70_08175.
Step 4: S-Ribosyl-L-homocysteine => L-Homocysteine. S-Ribosyl-L-homocysteine <=> (S)-4,5-Dihydroxypentane-2,3-dione + L-Homocysteine (R01291, EC 4.4.1.21). Catalysed by S-ribosylhomocysteine lyase: ADJ70_08170.
Step 5: L-Homocysteine => L-Cystathionine. Reaction R10305. No gene is listed for this step.
Step 6: L-Cystathionine => L-Cysteine. Reaction R01001. No gene is listed for this step.

## Reaction sequence 18 (genes listed for only part of it)
Step 1: 3-Phospho-D-glycerate <=> 3-Phosphonooxypyruvate. 3-Phospho-D-glycerate + NAD+ <=> 3-Phosphonooxypyruvate + NADH + H+ (R01513, EC 1.1.1.95). Catalysed by D-3-phosphoglycerate dehydrogenase / 2-oxoglutarate reductase: ADJ70_03195.
Step 2: 3-Phosphonooxypyruvate <=> O-Phospho-L-serine. O-Phospho-L-serine + 2-Oxoglutarate <=> 3-Phosphonooxypyruvate + L-Glutamate (R04173, EC 2.6.1.52). Catalysed by phosphoserine aminotransferase: ADJ70_03200.
Step 3: O-Phospho-L-serine => L-Serine. Reaction R00582. No gene is listed for this step.

## Reaction sequence 19 (genes listed for only part of it)
Step 1: Carbamoyl phosphate + L-Ornithine => L-Citrulline. Carbamoyl phosphate + L-Ornithine <=> Orthophosphate + L-Citrulline (R01398, EC 2.1.3.3). Catalysed by ornithine carbamoyltransferase: ADJ70_12610.
Step 2: L-Citrulline + L-Aspartate => N-(L-Arginino)succinate. Reaction R01954. No gene is listed for this step.
Step 3: N-(L-Arginino)succinate => L-Arginine + Fumarate. N-(L-Arginino)succinate <=> Fumarate + L-Arginine (R01086, EC 4.3.2.1). Catalysed by argininosuccinate lyase: ADJ70_06360.

## Further reactions
2,3,4,5-Tetrahydrodipicolinate => N-Acetyl-L-2-amino-6-oxopimelate. 2,3,4,5-Tetrahydrodipicolinate + Acetyl-CoA + H2O <=> N-Acetyl-L-2-amino-6-oxopimelate + CoA (R04364, EC 2.3.1.89). Catalysed by tetrahydrodipicolinate N-acetyltransferase: ADJ70_10685.
N-Succinyl-2-L-amino-6-oxoheptanedioate => N-Succinyl-LL-2,6-diaminoheptanedioate. N-Succinyl-LL-2,6-diaminoheptanedioate + 2-Oxoglutarate <=> N-Succinyl-2-L-amino-6-oxoheptanedioate + L-Glutamate (R04475, EC 2.6.1.17). Catalysed by acetylornithine/N-succinyldiaminopimelate aminotransferase: ADJ70_11225.
L-Threonine => 2-Oxobutanoate. L-Threonine <=> 2-Oxobutanoate + Ammonia (R00996, EC 4.3.1.19). Catalysed by threonine dehydratase: ADJ70_08705.
Prephenate => Phenylpyruvate. Prephenate <=> Phenylpyruvate + H2O + CO2 (R01373, EC 4.2.1.51). Catalysed by chorismate mutase / prephenate dehydratase: ADJ70_12660.
Phenylpyruvate => L-Phenylalanine. L-Phenylalanine + 2-Oxoglutarate <=> Phenylpyruvate + L-Glutamate (R00694, EC 2.6.1.1, 2.6.1.9). Catalysed by histidinol-phosphate aminotransferase: ADJ70_10530; aspartate aminotransferase: ADJ70_05140.
L-Arogenate => L-Phenylalanine. L-Arogenate <=> L-Phenylalanine + H2O + CO2 (R00691, EC 4.2.1.51). Catalysed by chorismate mutase / prephenate dehydratase: ADJ70_12660.
D-Ribose 5-phosphate => 5-Phospho-alpha-D-ribose 1-diphosphate. ATP + D-Ribose 5-phosphate <=> AMP + 5-Phospho-alpha-D-ribose 1-diphosphate (R01049, EC 2.7.6.1). Catalysed by ribose-phosphate pyrophosphokinase: ADJ70_03185.
3-Methyl-2-oxobutanoic acid => alpha-Isopropylmalate. alpha-Isopropylmalate + CoA <=> Acetyl-CoA + 3-Methyl-2-oxobutanoic acid + H2O (R01213, EC 2.3.3.13). Catalysed by 2-isopropylmalate synthase: ADJ70_08680.
alpha-Isopropylmalate => (2R,3S)-3-Isopropylmalate. (2R,3S)-3-Isopropylmalate <=> alpha-Isopropylmalate (R10170, EC 4.2.1.33). Catalysed by 3-isopropylmalate/(R)-2-methylmalate dehydratase large subunit: ADJ70_08720; 3-isopropylmalate/(R)-2-methylmalate dehydratase small subunit: leuD.
(2R,3S)-3-Isopropylmalate => 4-Methyl-2-oxopentanoate. (2R,3S)-3-Isopropylmalate + NAD+ <=> 4-Methyl-2-oxopentanoate + CO2 + NADH + H+ (R10052, EC 1.1.1.85). Catalysed by 3-isopropylmalate dehydrogenase: ADJ70_08745.
L-Aspartate <=> Oxaloacetate. L-Aspartate + 2-Oxoglutarate <=> Oxaloacetate + L-Glutamate (R00355, EC 2.6.1.1). Catalysed by aspartate aminotransferase: ADJ70_05140.
L-Aspartate => L-Asparagine. ATP + L-Aspartate + Ammonia <=> AMP + Diphosphate + L-Asparagine (R00483, EC 6.3.1.1). Catalysed by aspartate--ammonia ligase: ADJ70_07880.
L-Glutamate => L-Glutamine. ATP + L-Glutamate + Ammonia <=> ADP + Orthophosphate + L-Glutamine (R00253, EC 6.3.1.2). Catalysed by glutamine synthetase: ADJ70_01720, ADJ70_10370.
L-Glutamine => L-Glutamate. 2 L-Glutamate + NADP+ <=> L-Glutamine + 2-Oxoglutarate + NADPH + H+ (R00114, EC 1.4.1.13). Catalysed by glutamate synthase (NADPH) small chain: ADJ70_11095.
Glycine <=> L-Serine. 5,10-Methylenetetrahydrofolate + Glycine + H2O <=> Tetrahydrofolate + L-Serine (R00945, EC 2.1.2.1). Catalysed by glycine hydroxymethyltransferase: glyA (ADJ70_04885).
L-Serine => Pyruvate. L-Serine <=> Pyruvate + Ammonia (R00220, EC 4.3.1.19). Catalysed by threonine dehydratase: ADJ70_08705.
2-Oxoglutarate <=> L-Glutamate. L-Alanine + 2-Oxoglutarate <=> Pyruvate + L-Glutamate (R00258, EC 2.6.1.2). Catalysed by alanine-synthesizing transaminase: ADJ70_03890.
(S)-1-Pyrroline-5-carboxylate => L-Proline. L-Proline + NAD+ <=> (S)-1-Pyrroline-5-carboxylate + NADH + H+ (R01248, EC 1.5.1.2). Catalysed by pyrroline-5-carboxylate reductase: ADJ70_10120.
O-Phospho-L-serine => L-Cysteine. O-Phospho-L-serine + Hydrogen sulfide <=> L-Cysteine + Orthophosphate (R07274, EC 2.5.1.47). Catalysed by cysteine synthase: ADJ70_00225, ADJ70_09580.
L-Histidinol => L-Histidine. L-Histidinol + 2 NAD+ + H2O <=> L-Histidine + 2 NADH + 2 H+ (R01158, EC 1.1.1.23). Catalysed by histidinol dehydrogenase: ADJ70_10525.
L-Leucine <=> 4-Methyl-2-oxopentanoate. L-Leucine + 2-Oxoglutarate <=> 4-Methyl-2-oxopentanoate + L-Glutamate (R01090, EC 2.6.1.42). Catalysed by branched-chain amino acid aminotransferase: ADJ70_03825.

Name of this pathway: Biosynthesis of amino acids - Olsenella sp. oral taxon 807
KEGG pathway olo01230
Class: Pathway map

## Modules complete in this genome
Valine/isoleucine biosynthesis, pyruvate => valine / 2-oxobutanoate => isoleucine (M00019)
Cysteine biosynthesis, serine => cysteine (M00021)
Tryptophan biosynthesis, chorismate => tryptophan (M00023)
Histidine biosynthesis, PRPP => histidine (M00026)
Ornithine biosynthesis, glutamate => ornithine (M00028)
Citrate cycle, first carbon oxidation, oxaloacetate => 2-oxoglutarate (M00010)
Glycolysis, core module involving three-carbon compounds (M00002)
PRPP biosynthesis, ribose-5P => PRPP (M00005)
Pentose phosphate pathway, non-oxidative phase, fructose-6P => ribose-5P (M00007)
Proline biosynthesis, glutamate => proline (M00015)
Threonine biosynthesis, aspartate => homoserine => threonine (M00018)
Isoleucine biosynthesis, threonine => 2-oxobutanoate => isoleucine (M00570)
Leucine biosynthesis, 2-oxoisovalerate => 2-oxoisocaproate (M00432)
